bin.3.orig (franciscozorrilla/metaGEM): Nucleotide Metabolism
Organism: an organism or community that the file does not name
3 reactions and 3 genes.
The model file names no subsystems; reactions are grouped by the subsystem or pathway that their identifiers have in BiGG, VMH, KEGG or MetaCyc, so a group may be only a fragment of its pathway.

1. Adenylate kinase (Inorganic triphosphate), EC 2.7.4.3
   AMP + Inorganic triphosphate <=> ADP + Diphosphate  (cytosol)
   Genes: NODE_258_length_7714_cov_3_658310

2. CTP synthase  NH3, EC 6.3.4.2
   ATP + Ammonium + UTP => ADP + CTP + 2 H+ + Phosphate  (cytosol)
   Genes: NODE_1565_length_2590_cov_3_280473

3. 5-Methylcytosine aminohydrolase, EC 3.5.4.1
   H+ + H2O + 5-Methylcytosine <=> Ammonium + Thymine  (cytosol)
   Genes: NODE_568_length_4856_cov_3_264945